Cardiolipin Biosynthesis CL(a-13:0/14:0/16:0/18:2(9Z,11Z)) (SMP0230565)

Organism: Homo sapiens
Category: Metabolite Pathway / Metabolic

Description
Cardiolipin (CL) is an important component of the inner mitochondrial membrane where it constitutes about 20% of the total lipid composition. It is essential for the optimal function of numerous enzymes that are involved in mitochondrial energy metabolism (Wikipedia). Cardiolipin biosynthesis occurs mainly in the mitochondria, but there also exists an alternative synthesis route for CDP-diacylglycerol that takes place in the endoplasmic reticulum. This second route may supplement this pathway. All membrane-localized enzymes are coloured dark green in the image. First, dihydroxyacetone phosphate (or glycerone phosphate) from glycolysis is used by the cytosolic enzyme glycerol-3-phosphate dehydrogenase [NAD(+)] to synthesize sn-glycerol 3-phosphate. Second, the mitochondrial outer membrane enzyme glycerol-3-phosphate acyltransferase esterifies an acyl-group to the sn-1 position of sn-glycerol 3-phosphate to form 1-acyl-sn-glycerol 3-phosphate (lysophosphatidic acid or LPA). Third, the enzyme 1-acyl-sn-glycerol-3-phosphate acyltransferase converts LPA into phosphatidic acid (PA or 1,2-diacyl-sn-glycerol 3-phosphate) by esterifying an acyl-group to the sn-2 position of the glycerol backbone. PA is then transferred to the inner mitochondrial membrane to continue cardiolipin synthesis. Fourth, magnesium-dependent phosphatidate cytidylyltransferase catalyzes the conversion of PA into CDP-diacylglycerol. Fifth, CDP-diacylglycerol--glycerol-3-phosphate 3-phosphatidyltransferase synthesizes phosphatidylglycerophosphate (PGP). Sixth, phosphatidylglycerophosphatase and protein-tyrosine phosphatase dephosphorylates PGP to form phosphatidylglycerol (PG). Last, cardiolipin synthase catalyzes the synthesis of cardiolipin by transferring a phosphatidyl group from a second CDP-diacylglycerol to PG. It requires a divalent metal cation cofactor.

Proteins
Glycerol-3-phosphate dehydrogenase [NAD(+)], cytoplasmic (GPD1, P21695); 1-Acyl-sn-glycerol-3-phosphate acyltransferase epsilon (AGPAT5, Q9NUQ2); Phosphatidate cytidylyltransferase 2 (CDS2, O95674); CDP-diacylglycerol--glycerol-3-phosphate 3-phosphatidyltransferase, mitochondrial (PGS1, Q32NB8); Phosphatidylglycerophosphatase and protein-tyrosine phosphatase 1 (PTPMT1, Q8WUK0); Cardiolipin synthase (CRLS1, Q9UJA2); Glycerol-3-phosphate acyltransferase

Genes in the diagram
GPAM

Metabolites
Anteisotridecanoyl-CoA; Coenzyme A; Cytidine monophosphate; Cytidine triphosphate; Dihydroxyacetone phosphate; Glycerol 3-phosphate; Hydrogen Ion; LysoPA(a-13:0/0:0); NAD; NADH; PG(16:0/16:0); Phosphate; Pyrophosphate; Tetradecanoyl-CoA ; Water

Reactions among these elements
1. Dihydroxyacetone phosphate + NADH => Glycerol 3-phosphate + NAD; enzyme: Glycerol-3-phosphate dehydrogenase [NAD(+)], cytoplasmic (GPD1)
2. Anteisotridecanoyl-CoA + Glycerol 3-phosphate => Coenzyme A + LysoPA(a-13:0/0:0); enzyme: Glycerol-3-phosphate acyltransferase (GPAM)

References
PMID 16678169, PMID 21173190, PMID 22409430, PMID 18238778, PMID 16460752, PMID 24549054, PMID 7772607, PMID 14702039, PMID 17974005